Fatty acid oxidation in Bacteroides finegoldii DSM 17565
Subsystem of AGORA 1.03 Bacteroides finegoldii DSM 17565, a genome-scale metabolic model of Bacteroides finegoldii DSM 17565. It holds 3 reactions and 6 genes.

reaction | equation | compartment | EC | gene rule | PMID
ACCOAC: Acetyl Coenzyme A Carboxylase | Acetyl-CoA + ATP + Bicarbonate => ADP + proton + Malonyl-CoA + hydrogenphosphate | cytosol | 6.4.1.2 | 483215.6.peg.1395 or 483215.6.peg.3755 | -
MCOATA: Malonyl Coenzyme A-Acp Transacylase | acyl carrier protein + Malonyl-CoA <=> Coenzyme A + Malonyl-[acyl-carrier protein] | cytosol | 2.3.1.-, 2.3.1.0, 2.3.1.39 | 483215.6.peg.375 | -
ACOATA: Acetyl Coenzyme A Acp Transacylase | acyl carrier protein + Acetyl-CoA <=> Acetyl-ACP + Coenzyme A | cytosol | 2.3.1.-, 2.3.1.179, 2.3.1.180 | (483215.6.peg.2033 and 483215.6.peg.3131) or (483215.6.peg.3131 and 483215.6.peg.3749) | -

Genes: 483215.6.peg.1395, 483215.6.peg.3755, 483215.6.peg.2033, 483215.6.peg.3131, 483215.6.peg.3749, 483215.6.peg.375